O-glycan degradation in Campylobacter jejuni subsp jejuni LMG 9872
Subsystem of AGORA2 Campylobacter jejuni subsp jejuni LMG 9872, a genome-scale metabolic model of Campylobacter jejuni subsp jejuni LMG 9872, version 2.01. It holds 4 reactions and 1 gene.

- CMP-N-acetyl-beta-neuraminate(2-) + ganglioside GM1 <-> CMP + GD1b + proton in the cytosol. GD1b synthase, encoded by CJE89_RS01375.
- N-Acetyl-D-galactosaminyl-1,4-beta-N-acetylneuraminyl-2,3-alpha-D- galactosyl-1,4-beta-D-glucosylceramide + CMP-N-acetyl-beta-neuraminate(2-) <-> CMP + GD2 + proton in the cytosol. GD2 synthase, encoded by CJE89_RS01375.
- CMP-N-acetyl-beta-neuraminate(2-) + GT1a <-> CMP + GQ1 + proton in the cytosol. GQ1 synthase, encoded by CJE89_RS01375.
- CMP-N-acetyl-beta-neuraminate(2-) + N-acetylneuraminosyl-D-galactosyl-N-acetyl-D-galactosaminyl-(N-acetylneuraminosyl)-D-galactosyl-D-glucosylceramide dianion <-> CMP + GT1b + proton in the cytosol. GT1b synthase, encoded by CJE89_RS01375.